# Pentose and glucuronate interconversions - Aggregatibacter actinomycetemcomitans HK1651
KEGG pathway aah00040
Organism: Aggregatibacter actinomycetemcomitans HK1651 (Prokaryotes > Bacteria > other Gammaproteobacteria > Aggregatibacter)
Genes are placed on KEGG's reference pathway by orthology. The organism may not use every step.
Class: Metabolism > Carbohydrate metabolism

## Reactions
- UDP-glucose <=> UDP-glucuronate. UDP-glucose + H2O + 2 NAD+ <=> UDP-glucuronate + 2 NADH + 2 H+ (R00286, EC 1.1.1.22). Catalysed by UDPglucose 6-dehydrogenase: CF65_00146.
- D-Xylulose <=> D-Xylulose 5-phosphate. ATP + D-Xylulose <=> ADP + D-Xylulose 5-phosphate (R01639, EC 2.7.1.17). Catalysed by xylulokinase: CF65_01451.
- D-Glucose 1-phosphate => UDP-glucose. UTP + D-Glucose 1-phosphate <=> Diphosphate + UDP-glucose (R00289, EC 2.7.7.9). Catalysed by UTP--glucose-1-phosphate uridylyltransferase: CF65_01014.
- D-Glucuronate <=> D-Fructuronate (R01482, EC 5.3.1.12). Catalysed by glucuronate isomerase: CF65_02382.
- D-Mannonate <=> 2-Dehydro-3-deoxy-D-gluconate. D-Mannonate <=> 2-Dehydro-3-deoxy-D-gluconate + H2O (R05606, EC 4.2.1.8). Catalysed by mannonate dehydratase: CF65_02390.
- D-Galacturonate <=> D-Tagaturonate (R01983, EC 5.3.1.12). Catalysed by glucuronate isomerase: CF65_02382.
- 3-Dehydro-L-gulonate 6-phosphate => L-Xylulose 5-phosphate. 3-Dehydro-L-gulonate 6-phosphate + H+ <=> L-Xylulose 5-phosphate + CO2 (R07125, EC 4.1.1.85). Catalysed by 3-dehydro-L-gulonate-6-phosphate decarboxylase: CF65_01692.
- D-Xylose <=> D-Xylulose (R01432, EC 5.3.1.5). Catalysed by xylose isomerase: CF65_01453.
- D-Ribulose 5-phosphate <=> D-Xylulose 5-phosphate (R01529, EC 5.1.3.1). Catalysed by ribulose-phosphate 3-epimerase: CF65_01419.
- L-Ribulose 5-phosphate <=> L-Xylulose 5-phosphate (R03244, EC 5.1.3.22). Catalysed by L-ribulose-5-phosphate 3-epimerase: CF65_01700.
- L-Ribulose 5-phosphate <=> D-Xylulose 5-phosphate (R05850, EC 5.1.3.4). Catalysed by L-ribulose-5-phosphate 4-epimerase: CF65_01703.
